AGORA2 Escherichia coli KTE174: Butanoate metabolism
Organism: Escherichia coli KTE174
11 reactions and 13 genes.

1. 2-hydroxyglutarate dehydrogenase, EC 1.1.99.2
   2-Oxoglutarate + H+ + NADH <=> 2-hydroxyglutarate + NAD+  (cytosol)
   Genes: WP_001305290.1

2. Acetyl-CoA:acetoacetyl-CoA transferase, reversible, EC 2.8.3.8
   Acetoacetyl-CoA + Acetate <=> Acetoacetate + Acetyl-CoA  (cytosol)
   Genes: (WKQ_RS13980 or WKQ_RS11035 or WKQ_RS01565) and (WKQ_RS01565 or WKQ_RS11040 or WKQ_RS13980)

3. (R)-3-Hydroxybutanoate:NAD+ oxidoreductase, EC 1.1.1.30
   (R)-3-hydroxybutyrate + NAD+ <=> Acetoacetate + H+ + NADH  (cytosol)
   Genes: WKQ_RS08865

4. Acetyl-CoA:butyrate-CoA transferase, reversible, EC 2.8.3.8
   Acetate + Butanoyl-CoA <=> Acetyl-CoA + Butyrate  (cytosol)
   Genes: (WKQ_RS01565 or WKQ_RS13980 or WKQ_RS11040) and (WKQ_RS13980 or WKQ_RS01565 or WKQ_RS11035)

5. glutaryl-CoA dehydrogenase, EC 1.3.8.6
   FAD + glutaryl-CoA(5-) + H+ => crotonoyl-CoA(4-) + CO2 + FADH2  (cytosol)

6. acyl-CoA dehydrogenase (butanoyl-CoA), EC 1.3.8.1
   crotonoyl-CoA(4-) + H+ + NADH <=> Butanoyl-CoA + NAD+  (cytosol)
   Genes: WKQ_RS21025

7. malate decarboxylating oxidoreductase (decarboxylating), EC 1.1.1.83
   D-Malate + NAD+ => CO2 + NADH + Pyruvate  (cytosol)
   Genes: WKQ_RS0123800 and WKQ_RS0123800

8. acetoacetyl-CoA reductase reversible
   Acetoacetyl-CoA + H+ + NADPH => (S)-3-hydroxybutanoyl-CoA(4-) + NADP+  (cytosol)
   Genes: WP_000982270.1 or WP_000982270.1

9. (S)-3-Hydroxybutanoyl-coa[c] 3-epimerase, EC 5.1.2.3
   (S)-3-hydroxybutanoyl-CoA(4-) <=> (R)-3-hydroxybutanoyl-CoA(4-)  (cytosol)
   Genes: (WKQ_RS10480 or WKQ_RS02620) or (WKQ_RS02620 or WKQ_RS10480)

10. succinate-semialdehyde dehydrogenase (NAD), reversible, EC 1.2.1.16, 1.2.1.24
   H2O + NAD+ + Succinic semialdehyde <=> 2 H+ + NADH + Succinate  (cytosol)
   Genes: WKQ_RS14905

11. succinate-semialdehyde dehydrogenase (NADP), reversible, EC 1.2.1.16
   H2O + NADP+ + Succinic semialdehyde <=> 2 H+ + NADPH + Succinate  (cytosol)
   Genes: WKQ_RS09255

Genes: WP_001305290.1, WKQ_RS10480, WKQ_RS02620, WKQ_RS13980, WKQ_RS11035, WKQ_RS01565, WKQ_RS11040, WKQ_RS21025, WKQ_RS08865, WKQ_RS0123800, WP_000982270.1, WKQ_RS14905, WKQ_RS09255